Teichoic acid biosynthesis - Methylobacterium sp. AMS5
KEGG pathway meta00552
Organism: Methylobacterium sp. AMS5 (Prokaryotes > Bacteria > Alphaproteobacteria > Methylobacterium)
The steps and any description are KEGG's general ones. This genome's genes are matched to them by orthology.
Class: Metabolism > Glycan biosynthesis and metabolism

Reactions:
* di-trans,poly-cis-Undecaprenyl diphosphate => di-trans,poly-cis-Undecaprenyl phosphate. di-trans,poly-cis-Undecaprenyl diphosphate + H2O <=> di-trans,poly-cis-Undecaprenyl phosphate + Orthophosphate (R05627, EC 3.6.1.27). Catalysed by undecaprenyl-diphosphatase: Y590_11530.
* N-Acetyl-alpha-D-glucosaminyl-diphospho-ditrans,octacis-undecaprenol + UDP-N-acetyl-D-mannosamine => N-Acetyl-beta-D-mannosaminyl-(1->4)-N-acetyl-alpha-D-glucosaminyl-diphospho-ditrans,octacis-undecaprenol. UDP-N-acetyl-D-mannosamine + N-Acetyl-alpha-D-glucosaminyl-diphospho-ditrans,octacis-undecaprenol <=> N-Acetyl-beta-D-mannosaminyl-(1->4)-N-acetyl-alpha-D-glucosaminyl-diphospho-ditrans,octacis-undecaprenol + UDP (R06129, EC 2.4.1.187). Catalysed by N-acetylglucosaminyldiphosphoundecaprenol N-acetyl-beta-D-mannosaminyltransferase: Y590_05845, Y590_20595, Y590_23655.
